B_producta (DriesClose/Validation-PaRMMoSaHN): THIAZOLE-SYN-GS1
Organism: an organism or community that the file does not name
6 reactions and 6 genes.

1. 1-Deoxy-D-xylulose-5-phosphate pyruvate-lyase (carboxylating) (rxn03909_c0), EC 2.2.1.7, 4.1.3.37
   H+ + Pyruvate + Glyceraldehyde3-phosphate -> CO2 + 1-deoxy-D-xylulose5-phosphate  (cytosol)
   Genes: OCPOBL_03605

2. thiazole synthase (rxn27289_c0), EC 2.8.1.10
   1-deoxy-D-xylulose5-phosphate + C-terminal Gly-NH-CH(2)-C(O)SH residue + Iminoglycine -> 2 H2O + C-terminal Gly-Gly residue + (2R,5Z)-4-methyl-5-[2-(phosphonatooxy)ethylidene]-2,5-dihydro-1,3-thiazole-2-carboxylate  (cytosol)
   Genes: OCPOBL_17890

3. ATP:[ThiS] adenylyltransferase (rxn25839_c0), EC 2.7.7.73
   ATP + C-terminal Gly-Gly residue -> PPi + Adenylated-ThiS-Proteins  (cytosol)

4. RXN-9788 (rxn25838_c0), EC 2.8.1.7
   2 Reducedferredoxin + a ThiI persulfide + Adenylated-ThiS-Proteins -> AMP + 2 Oxidizedferredoxin + a [ThiI sulfur-carrier protein]-L-cysteine + C-terminal Gly-NH-CH(2)-C(O)SH residue  (cytosol)
   Genes: OCPOBL_03725 or OCPOBL_25385 or OCPOBL_27840

5. RXN-9787 (rxn25837_c0), EC 2.8.1.7
   L-Cysteine + a [ThiI sulfur-carrier protein]-L-cysteine -> L-Alanine + a ThiI persulfide  (cytosol)
   Genes: OCPOBL_03725 or OCPOBL_25385 or OCPOBL_27840

6. 2-iminoacetate synthase (rxn90017_c0), EC 4.1.99.19
   NADPH + S-Adenosyl-L-methionine + L-Tyrosine -> H+ + NADP + L-Methionine + 5'-Deoxyadenosine + Iminoglycine + p-Cresol  (cytosol)
   Genes: OCPOBL_17895

Genes: OCPOBL_03605, OCPOBL_03725, OCPOBL_25385, OCPOBL_27840, OCPOBL_17890, OCPOBL_17895